A KEGG organism pathway
Organism: Aedoeadaptatus ivorii (Prokaryotes > Bacteria > other Bacillota > Aedoeadaptatus)
Projected from a reference pathway through KEGG orthologs, so not all of it need apply to this organism.

Reaction sequence 1
Step 1: D-Fructose 6-phosphate + D-Glyceraldehyde 3-phosphate <=> D-Erythrose 4-phosphate + D-Xylulose 5-phosphate (R01067, EC 2.2.1.1). Catalysed by transketolase: tkt (NCTC13079_01036).
Step 2: D-Erythrose 4-phosphate + D-Fructose 6-phosphate <=> Sedoheptulose 7-phosphate + D-Glyceraldehyde 3-phosphate. Sedoheptulose 7-phosphate + D-Glyceraldehyde 3-phosphate <=> D-Erythrose 4-phosphate + D-Fructose 6-phosphate (R08575, EC 2.2.1.2). Catalysed by transaldolase: tal (NCTC13079_00834).
Step 3: Sedoheptulose 7-phosphate + D-Glyceraldehyde 3-phosphate <=> D-Ribose 5-phosphate + D-Xylulose 5-phosphate (R01641, EC 2.2.1.1). Catalysed by transketolase: tkt.
Step 4: D-Xylulose 5-phosphate <=> D-Ribulose 5-phosphate. D-Ribulose 5-phosphate <=> D-Xylulose 5-phosphate (R01529, EC 5.1.3.1). Catalysed by ribulose-phosphate 3-epimerase: rpe (NCTC13079_00776).
Step 5: D-Ribulose 5-phosphate <=> D-Ribose 5-phosphate. D-Ribose 5-phosphate <=> D-Ribulose 5-phosphate (R01056, EC 5.3.1.6). Catalysed by ribose 5-phosphate isomerase B: rpiB (NCTC13079_00317).

Reaction sequence 2
Step 1: Acetyl-CoA <=> Acetyl phosphate. Acetyl-CoA + Orthophosphate <=> CoA + Acetyl phosphate (R00230, EC 2.3.1.8). Catalysed by phosphate acetyltransferase: pta (NCTC13079_00329).
Step 2: Acetyl phosphate <=> Acetate. ATP + Acetate <=> ADP + Acetyl phosphate (R00315, EC 2.7.2.1). Catalysed by acetate kinase: ackA (NCTC13079_00786).

Reaction sequence 3 (genes listed for only part of it)
Step 1: CO2 + D-Ribulose 1,5-bisphosphate <=> 3-Phospho-D-glycerate. Reaction R00024. No gene is listed for this step.
Step 2: 3-Phospho-D-glycerate <=> 3-Phospho-D-glyceroyl phosphate. ATP + 3-Phospho-D-glycerate <=> ADP + 3-Phospho-D-glyceroyl phosphate (R01512, EC 2.7.2.3). Catalysed by phosphoglycerate kinase: pgk_tpi (NCTC13079_00405).
Step 3: 3-Phospho-D-glyceroyl phosphate <=> D-Glyceraldehyde 3-phosphate. D-Glyceraldehyde 3-phosphate + Orthophosphate + NAD+ <=> 3-Phospho-D-glyceroyl phosphate + NADH + H+ (R01061, EC 1.2.1.12). Catalysed by glyceraldehyde 3-phosphate dehydrogenase (phosphorylating): gap (NCTC13079_00404).
Step 4: D-Glyceraldehyde 3-phosphate <=> Glycerone phosphate (R01015, EC 5.3.1.1). Catalysed by triosephosphate isomerase (TIM): tpiA (NCTC13079_00406).
Step 5: D-Glyceraldehyde 3-phosphate + Glycerone phosphate <=> D-Fructose 1,6-bisphosphate. D-Fructose 1,6-bisphosphate <=> Glycerone phosphate + D-Glyceraldehyde 3-phosphate (R01068, EC 4.1.2.13). Catalysed by fructose-bisphosphate aldolase, class II: fba (NCTC13079_00835).
Step 6: D-Fructose 1,6-bisphosphate <=> D-Fructose 6-phosphate. D-Fructose 1,6-bisphosphate + H2O <=> D-Fructose 6-phosphate + Orthophosphate (R00762, EC 3.1.3.11). Catalysed by fructose-1,6-bisphosphatase II: glpX (NCTC13079_00833); fructose-1,6-bisphosphatase III: fbp (NCTC13079_01509).
Step 7: D-Fructose 6-phosphate + D-Glyceraldehyde 3-phosphate <=> D-Erythrose 4-phosphate + D-Xylulose 5-phosphate. Reaction R01067 (tkt), as in step 1 of reaction sequence 1.
Step 8: D-Erythrose 4-phosphate + Glycerone phosphate <=> Sedoheptulose 1,7-bisphosphate. Sedoheptulose 1,7-bisphosphate <=> Glycerone phosphate + D-Erythrose 4-phosphate (R01829, EC 4.1.2.13). Catalysed by fructose-bisphosphate aldolase, class II: fba.
Step 9: From the product of step 7: D-Erythrose 4-phosphate + D-Fructose 6-phosphate <=> Sedoheptulose 7-phosphate + D-Glyceraldehyde 3-phosphate. Reaction R08575 (tal), as in step 2 of reaction sequence 1.
Step 10: From the product of step 8: Sedoheptulose 1,7-bisphosphate <=> Sedoheptulose 7-phosphate. Reaction R01845. No gene is listed for this step.
Step 11: Sedoheptulose 7-phosphate + D-Glyceraldehyde 3-phosphate <=> D-Ribose 5-phosphate + D-Xylulose 5-phosphate. Reaction R01641 (tkt), as in step 3 of reaction sequence 1.
Step 12: D-Ribose 5-phosphate <=> D-Ribulose 5-phosphate. Reaction R01056 (rpiB), as in step 5 of reaction sequence 1.
Step 13: From the product of step 11: D-Xylulose 5-phosphate <=> D-Ribulose 5-phosphate. Reaction R01529 (rpe), as in step 4 of reaction sequence 1.
Step 14: D-Ribulose 5-phosphate <=> D-Ribulose 1,5-bisphosphate. Reaction R01523. No gene is listed for this step.

Reaction sequence 4 (genes listed for only part of it)
Step 1: beta-D-Glucose 6-phosphate <=> D-Glucono-1,5-lactone 6-phosphate. Reaction R02736 or R10907. No gene is listed for this step.
Step 2: D-Glucono-1,5-lactone 6-phosphate <=> 6-Phospho-D-gluconate. Reaction R02035. No gene is listed for this step.
Step 3: 6-Phospho-D-gluconate <=> D-Ribulose 5-phosphate. Reaction R01528 or R10221. No gene is listed for this step.
Step 4: D-Ribulose 5-phosphate <=> D-Xylulose 5-phosphate. Reaction R01529 (rpe), as in step 4 of reaction sequence 1.
Step 5: From the product of step 3: D-Ribulose 5-phosphate <=> D-Ribose 5-phosphate. Reaction R01056 (rpiB), as in step 5 of reaction sequence 1.
Step 6: D-Ribose 5-phosphate + D-Xylulose 5-phosphate <=> Sedoheptulose 7-phosphate + D-Glyceraldehyde 3-phosphate. Reaction R01641 (tkt), as in step 3 of reaction sequence 1.
Step 7: Sedoheptulose 7-phosphate + D-Glyceraldehyde 3-phosphate <=> D-Erythrose 4-phosphate + D-Fructose 6-phosphate. Reaction R08575 (tal), as in step 2 of reaction sequence 1.
Step 8: D-Erythrose 4-phosphate + D-Xylulose 5-phosphate <=> D-Fructose 6-phosphate + D-Glyceraldehyde 3-phosphate. Reaction R01067 (tkt), as in step 1 of reaction sequence 1.
Step 9: D-Fructose 6-phosphate <=> alpha-D-Glucose 6-phosphate. alpha-D-Glucose 6-phosphate <=> D-Fructose 6-phosphate (R13199, EC 5.3.1.9). Catalysed by glucose-6-phosphate isomerase: pgi (NCTC13079_01052).
Step 10: alpha-D-Glucose 6-phosphate <=> beta-D-Glucose 6-phosphate (R02739, EC 5.3.1.9). Catalysed by glucose-6-phosphate isomerase: pgi.

Further reactions
- Acetoacetyl-CoA <=> Acetyl-CoA. 2 Acetyl-CoA <=> CoA + Acetoacetyl-CoA (R00238, EC 2.3.1.9). Catalysed by acetyl-CoA C-acetyltransferase: thlA (NCTC13079_01505).
- Acetyl-CoA <=> Pyruvate. 2 Reduced ferredoxin + Acetyl-CoA + CO2 + 2 H+ <=> 2 Oxidized ferredoxin + Pyruvate + CoA (R01196, EC 1.2.7.1, 1.2.7.11). Catalysed by 2-oxoglutarate/2-oxoacid ferredoxin oxidoreductase subunit alpha: porA_1 (NCTC13079_00397); 2-oxoglutarate/2-oxoacid ferredoxin oxidoreductase subunit beta: NCTC13079_00396; pyruvate-ferredoxin/flavodoxin oxidoreductase: porA_2 (NCTC13079_00669), porA_3 (NCTC13079_01106).
- Acetyl-CoA <=> Pyruvate. Pyruvate + CoA + Oxidized flavodoxin <=> Acetyl-CoA + CO2 + Reduced flavodoxin (R10866, EC 1.2.8.1). Catalysed by pyruvate-ferredoxin/flavodoxin oxidoreductase: porA_2, porA_3.
- Pyruvate <=> Phosphoenolpyruvate. ATP + Pyruvate + H2O <=> AMP + Phosphoenolpyruvate + Orthophosphate (R00199, EC 2.7.9.2). Catalysed by pyruvate, water dikinase: ppsA (NCTC13079_00964).
- Pyruvate <=> Oxaloacetate. ATP + Pyruvate + HCO3- <=> ADP + Orthophosphate + Oxaloacetate (R00344, EC 6.4.1.1). Catalysed by pyruvate carboxylase: cfiB (NCTC13079_00682).
- Succinyl-CoA <=> 2-Oxoglutarate. 2 Reduced ferredoxin + Succinyl-CoA + CO2 + 2 H+ <=> 2 Oxidized ferredoxin + 2-Oxoglutarate + CoA (R01197, EC 1.2.7.11, 1.2.7.3). Catalysed by 2-oxoglutarate/2-oxoacid ferredoxin oxidoreductase subunit alpha: porA_1; 2-oxoglutarate/2-oxoacid ferredoxin oxidoreductase subunit beta: NCTC13079_00396; 2-oxoglutarate ferredoxin oxidoreductase subunit delta: NCTC13079_00398; 2-oxoglutarate ferredoxin oxidoreductase subunit gamma: porC (NCTC13079_00395).
- Isocitrate <=> cis-Aconitate. Isocitrate <=> cis-Aconitate + H2O (R01900, EC 4.2.1.3). Catalysed by aconitate hydratase: dmdA (NCTC13079_01415).
- cis-Aconitate <=> Citrate. Citrate <=> cis-Aconitate + H2O (R01325, EC 4.2.1.3). Catalysed by aconitate hydratase: dmdA.
- Oxaloacetate + Acetyl-CoA <=> Citrate. Citrate + CoA <=> Acetyl-CoA + H2O + Oxaloacetate (R00351, EC 2.3.3.1, 2.3.3.5). Catalysed by citrate synthase: gltA (NCTC13079_01417).
- 2-Oxoglutarate <=> L-Glutamate. L-Glutamate + NADP+ + H2O <=> 2-Oxoglutarate + Ammonia + NADPH + H+ (R00248, EC 1.4.1.13, 1.4.1.4). Catalysed by glutamate dehydrogenase (NADP+): gdh (NCTC13079_01451); glutamate synthase (NADPH) small chain: gltD (NCTC13079_00561).
- Glycine <=> L-Serine. 5,10-Methylenetetrahydrofolate + Glycine + H2O <=> Tetrahydrofolate + L-Serine (R00945, EC 2.1.2.1). Catalysed by glycine hydroxymethyltransferase: glyA (NCTC13079_00711).
- 2-Phospho-D-glycerate <=> Phosphoenolpyruvate. 2-Phospho-D-glycerate <=> Phosphoenolpyruvate + H2O (R00658, EC 4.2.1.11). Catalysed by enolase 1/2/3: eno (NCTC13079_00408).
- (3S)-3-Hydroxyadipyl-CoA <=> 3-Oxoadipyl-CoA. (3S)-3-Hydroxyadipyl-CoA + NAD+ <=> 3-Oxoadipyl-CoA + NADH + H+ (R06941, EC 1.1.1.157). Catalysed by 3-hydroxybutyryl-CoA dehydrogenase: paaH (NCTC13079_01503).
- Formate + Tetrahydrofolate <=> 10-Formyltetrahydrofolate. Tetrahydrofolate + Formate + ATP <=> ADP + Orthophosphate + 10-Formyltetrahydrofolate (R00943, EC 6.3.4.3). Catalysed by formate--tetrahydrofolate ligase: fhs (NCTC13079_00760).
- 10-Formyltetrahydrofolate <=> 5,10-Methenyltetrahydrofolate. 5,10-Methenyltetrahydrofolate + H2O <=> 10-Formyltetrahydrofolate + H+ (R01655, EC 3.5.4.9). Catalysed by methylenetetrahydrofolate dehydrogenase (NADP+) / methenyltetrahydrofolate cyclohydrolase: folD (NCTC13079_00946).
- 5,10-Methenyltetrahydrofolate <=> 5,10-Methylenetetrahydrofolate. 5,10-Methylenetetrahydrofolate + NADP+ <=> 5,10-Methenyltetrahydrofolate + NADPH (R01220, EC 1.5.1.5). Catalysed by methylenetetrahydrofolate dehydrogenase (NADP+) / methenyltetrahydrofolate cyclohydrolase: folD.
- Fumarate <=> Succinate. Fumarate + Coenzyme M + Coenzyme B <=> Succinate + Coenzyme M 7-mercaptoheptanoylthreonine-phosphate heterodisulfide (R10660, EC 1.3.4.1). Catalysed by fumarate reductase (CoM/CoB) subunit B: NCTC13079_01033.
- L-Aspartate <=> 4-Phospho-L-aspartate. ATP + L-Aspartate <=> ADP + 4-Phospho-L-aspartate (R00480, EC 2.7.2.4). Catalysed by aspartate kinase: thrA (NCTC13079_00608).
- 4-Phospho-L-aspartate <=> L-Aspartate 4-semialdehyde. L-Aspartate 4-semialdehyde + Orthophosphate + NADP+ <=> 4-Phospho-L-aspartate + NADPH + H+ (R02291, EC 1.2.1.11). Catalysed by aspartate-semialdehyde dehydrogenase: asd (NCTC13079_00088).
- D-Fructose 6-phosphate <=> D-Fructose 1,6-bisphosphate. ATP + D-Fructose 6-phosphate <=> ADP + D-Fructose 1,6-bisphosphate (R00756, EC 2.7.1.11). Catalysed by 6-phosphofructokinase 1: pfkA (NCTC13079_01386).
- Acetaldehyde <=> Acetate. Acetaldehyde + NAD+ + H2O <=> Acetate + NADH + H+ (R00710, EC 1.2.1.3). Catalysed by aldehyde dehydrogenase (NAD+): NCTC13079_00017.
- Pyruvate <=> Phosphoenolpyruvate. ATP + Pyruvate <=> ADP + Phosphoenolpyruvate (R00200, EC 2.7.1.40). Catalysed by pyruvate kinase: pyk_1 (NCTC13079_01135), pyk_2 (NCTC13079_01385).
- (S)-3-Hydroxybutanoyl-CoA <=> Acetoacetyl-CoA. (S)-3-Hydroxybutanoyl-CoA + NADP+ <=> Acetoacetyl-CoA + NADPH + H+ (R01976, EC 1.1.1.157). Catalysed by 3-hydroxybutyryl-CoA dehydrogenase: paaH.
- L-Glutamate <=> L-Glutamine. 2 L-Glutamate + NADP+ <=> L-Glutamine + 2-Oxoglutarate + NADPH + H+ (R00114, EC 1.4.1.13). Catalysed by glutamate synthase (NADPH) small chain: gltD.
- Porphobilinogen <=> Hydroxymethylbilane. 4 Porphobilinogen + H2O <=> Hydroxymethylbilane + 4 Ammonia (R00084, EC 2.5.1.61). Catalysed by hydroxymethylbilane synthase: hemC (NCTC13079_00961).
- Hydroxymethylbilane <=> Uroporphyrinogen III. Hydroxymethylbilane <=> Uroporphyrinogen III + H2O (R03165, EC 4.2.1.75). Catalysed by uroporphyrinogen III methyltransferase / synthase: cysG (NCTC13079_00962).
- Uroporphyrinogen III <=> Precorrin 2. 2 S-Adenosyl-L-methionine + Uroporphyrinogen III <=> 2 S-Adenosyl-L-homocysteine + Precorrin 2 (R03194, EC 2.1.1.107). Catalysed by uroporphyrinogen III methyltransferase / synthase: cysG.
- Isocitrate <=> 2-Oxoglutarate. Isocitrate + NAD+ <=> 2-Oxoglutarate + CO2 + NADH + H+ (R00709, EC 1.1.1.41). Catalysed by isocitrate dehydrogenase (NAD+): icd (NCTC13079_01416).
- 3-Phospho-D-glycerate <=> 3-Phosphonooxypyruvate. 3-Phospho-D-glycerate + NAD+ <=> 3-Phosphonooxypyruvate + NADH + H+ (R01513, EC 1.1.1.95). Catalysed by D-3-phosphoglycerate dehydrogenase / 2-oxoglutarate reductase: serA (NCTC13079_00269).
- D-Ribose 5-phosphate <=> 5-Phospho-alpha-D-ribose 1-diphosphate. ATP + D-Ribose 5-phosphate <=> AMP + 5-Phospho-alpha-D-ribose 1-diphosphate (R01049, EC 2.7.6.1). Catalysed by ribose-phosphate pyrophosphokinase: prs (NCTC13079_00534).
- Glutaconyl-1-CoA <=> Crotonoyl-CoA. Glutaconyl-1-CoA <=> Crotonoyl-CoA + CO2 (R03028, EC 1.3.8.6, 7.2.4.5). Catalysed by glutaconyl-CoA/methylmalonyl-CoA decarboxylase subunit gamma: gcdC (NCTC13079_00638).
- L-Serine <=> O-Acetyl-L-serine. L-Serine + Acetyl-CoA <=> O-Acetyl-L-serine + CoA (R00586, EC 2.3.1.30). Catalysed by serine O-acetyltransferase: cysE (NCTC13079_01530).
- Hydrogen sulfide + O-Acetyl-L-serine <=> Acetate + L-Cysteine. O-Acetyl-L-serine + Hydrogen sulfide <=> L-Cysteine + Acetate (R00897, EC 2.5.1.47). Catalysed by cysteine synthase: cysK (NCTC13079_01531).
- L-Serine <=> 5,10-Methylenetetrahydromethanopterin. L-Serine + 5,6,7,8-Tetrahydromethanopterin <=> 5,10-Methylenetetrahydromethanopterin + Glycine + H2O (R09099, EC 2.1.2.1). Catalysed by glycine hydroxymethyltransferase: glyA.
- 2-Phospho-D-glycerate <=> 3-Phospho-D-glycerate (R01518, EC 5.4.2.12). Catalysed by 2,3-bisphosphoglycerate-independent phosphoglycerate mutase: gpmI (NCTC13079_00407).
- alpha-D-Glucose 6-phosphate <=> beta-D-Fructose 6-phosphate (R02740, EC 5.3.1.9). Catalysed by glucose-6-phosphate isomerase: pgi.
- Ammonia <=> L-Glutamine. ATP + L-Glutamate + Ammonia <=> ADP + Orthophosphate + L-Glutamine (R00253, EC 6.3.1.2). Catalysed by glutamine synthetase: glnA (NCTC13079_01564).
- Acrylic acid <=> Acrylamide. Acrylic acid + Ammonia <=> Acrylamide + H2O (R05551, EC 3.5.1.4). Catalysed by amidase: fmdA (NCTC13079_00465), nylA (NCTC13079_01359).
- 3'-Phosphoadenylyl sulfate <=> Adenylyl sulfate. 3'-Phosphoadenylyl sulfate + H2O <=> Adenylyl sulfate + Orthophosphate (R00508, EC 3.1.3.7). Catalysed by bifunctional oligoribonuclease and PAP phosphatase NrnA: nrnA (NCTC13079_00804).
- D-Fructose 1-phosphate <=> Glycerone phosphate. D-Fructose 1-phosphate <=> Glycerone phosphate + D-Glyceraldehyde (R02568, EC 4.1.2.13). Catalysed by fructose-bisphosphate aldolase, class II: fba.
- beta-D-Glucose <=> beta-D-Glucose 6-phosphate. ATP + beta-D-Glucose <=> ADP + beta-D-Glucose 6-phosphate (R01600, EC 2.7.1.2). Catalysed by glucokinase: nagK (NCTC13079_01195).
- alpha-D-Glucose <=> alpha-D-Glucose 6-phosphate. ATP + alpha-D-Glucose <=> ADP + alpha-D-Glucose 6-phosphate (R01786, EC 2.7.1.2). Catalysed by glucokinase: nagK.
- D-Glucose 1-phosphate <=> alpha-D-Glucose 6-phosphate (R00959, EC 5.4.2.2). Catalysed by phosphoglucomutase: pgcA (NCTC13079_00971).
- Butanoyl-CoA <=> Crotonoyl-CoA. Butanoyl-CoA + FAD <=> FADH2 + Crotonoyl-CoA (R01175, EC 1.3.8.1). Catalysed by butyryl-CoA dehydrogenase: NCTC13079_01051.
- L-Homoserine <=> O-Phospho-L-homoserine. ATP + L-Homoserine <=> ADP + O-Phospho-L-homoserine (R01771, EC 2.7.1.39). Catalysed by homoserine kinase: thrB (NCTC13079_00564).
- O-Phospho-L-homoserine <=> L-Threonine. O-Phospho-L-homoserine + H2O <=> L-Threonine + Orthophosphate (R01466, EC 4.2.3.1). Catalysed by threonine synthase: thrC (NCTC13079_00563).
- L-Threonine <=> Glycine. L-Threonine <=> Glycine + Acetaldehyde (R00751, EC 4.1.2.48). Catalysed by threonine aldolase: ltaE (NCTC13079_01471).
- L-Homoserine <=> L-Aspartate 4-semialdehyde. L-Homoserine + NAD+ <=> L-Aspartate 4-semialdehyde + NADH + H+ (R01773, EC 1.1.1.3). Catalysed by homoserine dehydrogenase: hom (NCTC13079_00089).
- L-Homoserine <=> L-Aspartate 4-semialdehyde. L-Homoserine + NADP+ <=> L-Aspartate 4-semialdehyde + NADPH + H+ (R01775, EC 1.1.1.3). Catalysed by homoserine dehydrogenase: hom.
- L-Homoserine <=> O-Succinyl-L-homoserine. Succinyl-CoA + L-Homoserine <=> CoA + O-Succinyl-L-homoserine (R01777, EC 2.3.1.46). Catalysed by homoserine O-succinyltransferase/O-acetyltransferase: metA (NCTC13079_00265).
- (S)-Lactate <=> Pyruvate. (S)-Lactate + NAD+ <=> Pyruvate + NADH + H+ (R00703, EC 1.1.1.27). Catalysed by L-lactate dehydrogenase: ldh_1 (NCTC13079_00556), ldh_2 (NCTC13079_01190).
- L-Fuculose 1-phosphate <=> (S)-Lactaldehyde + Glycerone phosphate. L-Fuculose 1-phosphate <=> Glycerone phosphate + (S)-Lactaldehyde (R02262, EC 4.1.2.17). Catalysed by L-fuculose-phosphate aldolase: fucA (NCTC13079_01056).
- D-Allose 6-phosphate <=> D-Allulose 6-phosphate (R09030, EC 5.3.1.6). Catalysed by ribose 5-phosphate isomerase B: rpiB.
- O-Phospho-L-serine <=> 3-Phosphonooxypyruvate. O-Phospho-L-serine + 2-Oxoglutarate <=> 3-Phosphonooxypyruvate + L-Glutamate (R04173, EC 2.6.1.52). Catalysed by phosphoserine aminotransferase: serC (NCTC13079_00268).
- Chloroacetaldehyde <=> Chloroacetic acid. Chloroacetaldehyde + NAD+ + H2O <=> Chloroacetic acid + NADH + H+ (R05286, EC 1.2.1.3). Catalysed by aldehyde dehydrogenase (NAD+): NCTC13079_00017.
- trans-3-Chloroallyl aldehyde <=> trans-3-Chloroacrylic acid. trans-3-Chloroallyl aldehyde + H2O <=> trans-3-Chloroacrylic acid + 2 H+ (R05237, EC 1.2.1.3). Catalysed by aldehyde dehydrogenase (NAD+): NCTC13079_00017.
- cis-3-Chloroallyl aldehyde <=> cis-3-Chloroacrylic acid. cis-3-Chloroallyl aldehyde + H2O <=> cis-3-Chloroacrylic acid + 2 H+ (R05238, EC 1.2.1.3). Catalysed by aldehyde dehydrogenase (NAD+): NCTC13079_00017.
- Lactoyl-CoA <=> (S)-Lactate. Lactoyl-CoA + Acetate <=> (S)-Lactate + Acetyl-CoA (R05508, EC 2.8.3.1). Catalysed by propionate CoA-transferase: scoA (NCTC13079_00071).
- 2-Phenylacetamide <=> Phenylacetic acid. 2-Phenylacetamide + H2O <=> Phenylacetic acid + Ammonia (R02540, EC 3.5.1.4). Catalysed by amidase: fmdA, nylA.
- Benzamide <=> Benzoate. Benzamide + H2O <=> Benzoate + Ammonia (R05590, EC 3.5.1.4). Catalysed by amidase: fmdA, nylA.

This pathway is Microbial metabolism in diverse environments - Aedoeadaptatus ivorii.
KEGG pathway piv01120
Class: Pathway map

Modules complete in this genome
- Pentose phosphate pathway, non-oxidative phase, fructose-6P => ribose-5P (M00007)
- Phosphate acetyltransferase-acetate kinase pathway, acetyl-CoA => acetate (M00579)
